Lactobacillus delbrueckii subsp. lactis strain KCCM 34717 (Tjmoutinho/Lactobacillus): Fatty acid elongation
Organism: Lactobacillus delbrueckii subsp. lactis
6 reactions and 1 gene.
The model file names no subsystems; reactions are grouped by the subsystem or pathway that their identifiers have in BiGG, VMH, KEGG or MetaCyc, so a group may be only a fragment of its pathway.

1. Hexanoyl-CoA:acetyl-CoA C-acyltransferase (rxn03248_c), EC 2.3.1.16
   Acetyl-CoA + Hexanoyl-CoA ⇌ CoA + 3-Oxooctanoyl-CoA  (cytosol)
   Genes: 29397_._15_._peg_._945

2. Octanoyl-CoA:acetyl-CoA C-acyltransferase (rxn02680_c), EC 2.3.1.16
   Acetyl-CoA + Octanoyl-CoA ⇌ CoA + 3-Oxodecanoyl-CoA  (cytosol)
   Genes: 29397_._15_._peg_._945

3. myristoyl-CoA:acetylCoA C-myristoyltransferase (rxn02804_c), EC 2.3.1.155, 2.3.1.16
   Acetyl-CoA + Myristoyl-CoA ⇌ CoA + 3-Oxopalmitoyl-CoA  (cytosol)
   Genes: 29397_._15_._peg_._945

4. Decanoyl-CoA:acetyl-CoA C-acyltransferase (rxn03243_c), EC 2.3.1.16
   Acetyl-CoA + Decanoyl-CoA ⇌ CoA + 3-Oxododecanoyl-CoA  (cytosol)
   Genes: 29397_._15_._peg_._945

5. butanoyl-CoA:acetyl-CoA C-butanoyltransferase (rxn00874_c), EC 2.3.1.16, 2.3.1.9
   Acetyl-CoA + Butyryl-CoA ⇌ CoA + 3-Oxohexanoyl-CoA  (cytosol)
   Genes: 29397_._15_._peg_._945 or 29397_._15_._peg_._945

6. Lauroyl-CoA:acetyl-CoA C-acyltransferase (rxn06510_c), EC 2.3.1.16
   Acetyl-CoA + Lauroyl-CoA ⇌ CoA + 3-Oxotetradecanoyl-CoA  (cytosol)
   Genes: 29397_._15_._peg_._945